One subsystem of Lactobacillus crispatus strain UMNLC20 (Tjmoutinho/Lactobacillus), a genome-scale metabolic model of Lactobacillus crispatus: 9 reactions and 8 genes.
The model file names no subsystems; reactions are grouped by the subsystem or pathway that their identifiers have in BiGG, VMH, KEGG or MetaCyc, so a group may be only a fragment of its pathway.

reaction | equation | compartment | EC | gene rule | PMID
ATP:(R)-mevalonate 5-phosphotransferase | ATP + Mevalonic acid <-> ADP + H+ + 5-phosphomevalonate | cytosol | 2.7.1.36 | 47770__SBML_DOTTSBML_DOT__peg_._1435 or 47770__SBML_DOTTSBML_DOT__peg_._1011 | -
ATP:(R)-5-phosphomevalonate phosphotransferase | ATP + H+ + 5-phosphomevalonate <-> ADP + 5-diphosphomevalonate | cytosol | 2.7.4.2 | 47770__SBML_DOTTSBML_DOT__peg_._1437 | -
ATP:(R)-5-diphosphomevalonate carboxy-lyase (adding ATP; isopentenyl-diphosphate-forming) | ATP + 5-diphosphomevalonate -> ADP + Phosphate + CO2 + Isopentenyldiphosphate | cytosol | 4.1.1.33 | 47770__SBML_DOTTSBML_DOT__peg_._1436 | -
Isopentenyl-diphosphate delta3-delta2-isomerase | Isopentenyldiphosphate <-> DMAPP | cytosol | 5.3.3.2 | 47770__SBML_DOTTSBML_DOT__peg_._1438 | -
Dimethylallyl-diphosphate:isopentenyl-diphosphate | Isopentenyldiphosphate + DMAPP -> PPi + H+ + Geranyldiphosphate | cytosol | 2.5.1.1 | 47770__SBML_DOTTSBML_DOT__peg_._165 | -
Geranyl-diphosphate:isopentenyl-diphosphate geranyltrans-transferase | Isopentenyldiphosphate + Geranyldiphosphate -> PPi + H+ + Farnesyldiphosphate | cytosol | 2.5.1.10 | 47770__SBML_DOTTSBML_DOT__peg_._165 or 47770__SBML_DOTTSBML_DOT__peg_._165 | -
Undecaprenyl diphosphate synthase | 8 Isopentenyldiphosphate + Farnesyldiphosphate <-> 8 PPi + 8 H+ + Bactoprenyl diphosphate | cytosol | 2.5.1.31 | 47770__SBML_DOTTSBML_DOT__peg_._2075 | -
(2E,6E)-farnesyl-diphosphate:isopentenyl-diphosphate farnesyltranstransferase (adding 3 isopentenyl units) | 3 Isopentenyldiphosphate + Farnesyldiphosphate -> 3 PPi + 3 H+ + all-trans-Hexaprenyl diphosphate | cytosol | 2.5.1.83 | - | -
(R)-Mevalonate:NAD+ oxidoreductase (CoA-acetylating) | 2 NAD + CoA + Mevalonic acid <-> 2 NADH + 2 H+ + HMG-CoA | cytosol | 1.1.1.88 | 47770__SBML_DOTTSBML_DOT__peg_._709 | -

Subsystem: Terpenoid backbone biosynthesis